Glycerophospholipid metabolism in Klebsiella pneumoniae VAKPC276 (part 2 of 2)
Subsystem of AGORA2 Klebsiella pneumoniae VAKPC276, a genome-scale metabolic model of Klebsiella pneumoniae VAKPC276, version 2.01. It holds 210 reactions and 92 genes.
Reactions are grouped by the subsystem they have in other AGORA2 strains.

109. anteisoheptadecanoyl-CDPdiacylglycerol-serine O-phosphatidyltransferase (PSSAAI17), EC 2.7.8.8
   CDP-1,2-dianteisoheptadecanoylglycerol (14-methyl-hexadecanoyl, anteiso-C17) + L-serine => CMP + proton + Phosphatidylserine (14-methyl-hexadecanoyl, anteiso-C17)  (cytoplasm)
   Genes: HK39_RS00285

110. anteisoheptadecanoyl-phosphatidylserine decarboxylase (PSDAI17), EC 4.1.1.65
   proton + Phosphatidylserine (14-methyl-hexadecanoyl, anteiso-C17) => Carbon dioxide + Phosphatidylethanolamine (14-methyl-hexadecanoyl, anteiso-C17)  (cytoplasm)
   Genes: HK39_RS17435

111. isotetradecanoyl-glycerol-3-phosphate O-acyltransferase (G3PATI14), EC 2.3.1.15
   Glycerol 3-phosphate + proton + fa1coa,Iso-C14:0 CoA Isotetradecanoyl-CoA => 1-isotetradecanoyl-sn-glycerol 3-phosphate (12-methyl-tridecanoyl, iso-C14) + Coenzyme A  (cytoplasm)
   Genes: WP_002916866.1 or HK39_RS11040 or (HK39_RS0127075 and HK39_RS14675)

112. isotetradecanoyl-1-acylglycerol-3-phosphate O-acyltransferase (ACOAAGPATI14), EC 2.3.1.51
   1-isotetradecanoyl-sn-glycerol 3-phosphate (12-methyl-tridecanoyl, iso-C14) + fa1coa,Iso-C14:0 CoA Isotetradecanoyl-CoA => Coenzyme A + proton + 1,2-diisotetradecanoyl-sn-glycerol 3-phosphate (12-methyl-tridecanoyl, iso-C14)  (cytoplasm)
   Genes: HK39_RS14530 or WP_002916826.1

113. isotetradecanoyl-phosphatidate cytidylyltransferase (DASYNI14), EC 2.7.7.41
   CTP + proton + 1,2-diisotetradecanoyl-sn-glycerol 3-phosphate (12-methyl-tridecanoyl, iso-C14) => CDP-1,2-diisotetradecanoylglycerol (12-methyl-tridecanoyl, iso-C14) + Diphosphate  (cytoplasm)
   Genes: WP_002889318.1 or HK39_RS07525

114. isotetradecanoyl-CDPdiacylglycerolsn-glycerol-3-phosphate 3-phosphatidyltransferase (PGSAI14), EC 2.7.8.5
   CDP-1,2-diisotetradecanoylglycerol (12-methyl-tridecanoyl, iso-C14) + Glycerol 3-phosphate => CMP + proton + Phosphatidylglycerophosphate (12-methyltridecanoyl, iso-C14)  (cytoplasm)
   Genes: WP_002911537.1 or HK39_RS18690

115. isotetradecanoyl-Phosphatidylglycerophosphate phosphohydrolase (PGPPI14), EC 3.1.3.27
   Water + Phosphatidylglycerophosphate (12-methyltridecanoyl, iso-C14) => Phosphatidylglycerol (12-methyltridecanoyl, iso-C14) + hydrogenphosphate  (cytoplasm)
   Genes: WP_004191729.1 or HK39_RS23535 or WP_002901779.1 or HK39_RS25530

116. isotetradecanoyl-CDPdiacylglycerol-serine O-phosphatidyltransferase (PSSAI14), EC 2.7.8.8
   CDP-1,2-diisotetradecanoylglycerol (12-methyl-tridecanoyl, iso-C14) + L-serine => CMP + proton + Phosphatidylserine (12-methyl-tridecanoyl, iso-C14)  (cytoplasm)
   Genes: HK39_RS00285

117. isotetradecanoyl-phosphatidylserine decarboxylase (PSDI14), EC 4.1.1.65
   proton + Phosphatidylserine (12-methyl-tridecanoyl, iso-C14) => Carbon dioxide + Phosphatidylethanolamine (12-methyl-tridecanoyl, iso-C14)  (cytoplasm)
   Genes: HK39_RS17435

118. isopentadecanoyl-glycerol-3-phosphate O-acyltransferase (G3PATI15), EC 2.3.1.15
   Glycerol 3-phosphate + proton + fa3coa,Iso-C15:0 CoA Isopentadecanoyl-CoA => 1-isopentadecanoyl-sn-glycerol 3-phosphate (13-methyl-tetradecanoyl, iso-C15) + Coenzyme A  (cytoplasm)
   Genes: WP_002916866.1 or HK39_RS11040 or (HK39_RS14675 and HK39_RS0127075)

119. isopentadecanoyl-1-acylglycerol-3-phosphate O-acyltransferase (ACOAAGPATI15), EC 2.3.1.51
   1-isopentadecanoyl-sn-glycerol 3-phosphate (13-methyl-tetradecanoyl, iso-C15) + fa3coa,Iso-C15:0 CoA Isopentadecanoyl-CoA => Coenzyme A + proton + 1,2-diisopentadecanoyl-sn-glycerol 3-phosphate (13-methyl-tetradecanoyl, iso-C15)  (cytoplasm)
   Genes: HK39_RS14530 or WP_002916826.1

120. isopentadecanoyl-phosphatidate cytidylyltransferase (DASYNI15), EC 2.7.7.41
   CTP + proton + 1,2-diisopentadecanoyl-sn-glycerol 3-phosphate (13-methyl-tetradecanoyl, iso-C15) => CDP-1,2-diisopentadecanoylglycerol (13-methyl-tetradecanoyl, iso-C15) + Diphosphate  (cytoplasm)
   Genes: WP_002889318.1 or HK39_RS07525

121. isopentadecanoyl-CDPdiacylglycerolsn-glycerol-3-phosphate 3-phosphatidyltransferase (PGSAI15), EC 2.7.8.5
   CDP-1,2-diisopentadecanoylglycerol (13-methyl-tetradecanoyl, iso-C15) + Glycerol 3-phosphate => CMP + proton + Phosphatidylglycerophosphate (13-methyltetradecanoyl, iso-C15)  (cytoplasm)
   Genes: HK39_RS18690 or WP_002911537.1

122. isopentadecanoyl-Phosphatidylglycerophosphate phosphohydrolase (PGPPI15), EC 3.1.3.27
   Water + Phosphatidylglycerophosphate (13-methyltetradecanoyl, iso-C15) => Phosphatidylglycerol (13-methyltetradecanoyl, iso-C15) + hydrogenphosphate  (cytoplasm)
   Genes: HK39_RS23535 or WP_004191729.1 or WP_002901779.1 or HK39_RS25530

123. isopentadecanoyl-CDPdiacylglycerol-serine O-phosphatidyltransferase (PSSAI15), EC 2.7.8.8
   CDP-1,2-diisopentadecanoylglycerol (13-methyl-tetradecanoyl, iso-C15) + L-serine => CMP + proton + Phosphatidylserine (13-methyl-tetradecanoyl, iso-C15)  (cytoplasm)
   Genes: HK39_RS00285

124. isopentadecanoyl-phosphatidylserine decarboxylase (PSDI15), EC 4.1.1.65
   proton + Phosphatidylserine (13-methyl-tetradecanoyl, iso-C15) => Carbon dioxide + Phosphatidylethanolamine (13-methyl-tetradecanoyl, iso-C15)  (cytoplasm)
   Genes: HK39_RS17435

125. isohexadecanoyl-glycerol-3-phosphate O-acyltransferase (G3PATI16), EC 2.3.1.15
   Glycerol 3-phosphate + proton + fa6coa,Iso-C16:0 CoA Isohexadecanoyl-CoA => 1-isohexadecanoyl-sn-glycerol 3-phosphate (14-methyl-pentadecanoyl, iso-C16) + Coenzyme A  (cytoplasm)
   Genes: WP_002916866.1 or HK39_RS11040 or (HK39_RS14675 and HK39_RS0127075)

126. isohexadecanoyl-1-acylglycerol-3-phosphate O-acyltransferase (ACOAAGPATI16), EC 2.3.1.51
   1-isohexadecanoyl-sn-glycerol 3-phosphate (14-methyl-pentadecanoyl, iso-C16) + fa6coa,Iso-C16:0 CoA Isohexadecanoyl-CoA => Coenzyme A + proton + 1,2-diisohexadecanoyl-sn-glycerol 3-phosphate (14-methyl-pentadecanoyl, iso-C16)  (cytoplasm)
   Genes: WP_002916826.1 or HK39_RS14530

127. isohexadecanoyl-phosphatidate cytidylyltransferase (DASYNI16), EC 2.7.7.41
   CTP + proton + 1,2-diisohexadecanoyl-sn-glycerol 3-phosphate (14-methyl-pentadecanoyl, iso-C16) => CDP-1,2-diisohexadecanoylglycerol (14-methyl-pentadecanoyl, iso-C16) + Diphosphate  (cytoplasm)
   Genes: WP_002889318.1 or HK39_RS07525

128. isohexadecanoyl-CDPdiacylglycerolsn-glycerol-3-phosphate 3-phosphatidyltransferase (PGSAI16), EC 2.7.8.5
   CDP-1,2-diisohexadecanoylglycerol (14-methyl-pentadecanoyl, iso-C16) + Glycerol 3-phosphate => CMP + proton + Phosphatidylglycerophosphate (14-methylpentadecanoyl, iso-C16)  (cytoplasm)
   Genes: HK39_RS18690 or WP_002911537.1

129. isohexadecanoyl-Phosphatidylglycerophosphate phosphohydrolase (PGPPI16), EC 3.1.3.27
   Water + Phosphatidylglycerophosphate (14-methylpentadecanoyl, iso-C16) => Phosphatidylglycerol (14-methylpentadecanoyl, iso-C16) + hydrogenphosphate  (cytoplasm)
   Genes: HK39_RS23535 or WP_004191729.1 or WP_002901779.1 or HK39_RS25530

130. isohexadecanoyl-CDPdiacylglycerol-serine O-phosphatidyltransferase (PSSAI16), EC 2.7.8.8
   CDP-1,2-diisohexadecanoylglycerol (14-methyl-pentadecanoyl, iso-C16) + L-serine => CMP + proton + Phosphatidylserine (14-methyl-pentadecanoyl, iso-C16)  (cytoplasm)
   Genes: HK39_RS00285

131. isohexadecanoyl-phosphatidylserine decarboxylase (PSDI16), EC 4.1.1.65
   proton + Phosphatidylserine (14-methyl-pentadecanoyl, iso-C16) => Carbon dioxide + Phosphatidylethanolamine (14-methyl-pentadecanoyl, iso-C16)  (cytoplasm)
   Genes: HK39_RS17435

132. isoheptadecanoyl-glycerol-3-phosphate O-acyltransferase (G3PATI17), EC 2.3.1.15
   Glycerol 3-phosphate + fa11coa, Iso-C17:0 CoA Isoheptadecanoyl-CoA => 1-isoheptadecanoyl-sn-glycerol 3-phosphate (15-methyl-hexadecanoyl, iso-C17) + Coenzyme A  (cytoplasm)
   Genes: WP_002916866.1 or HK39_RS11040 or (HK39_RS0127075 and HK39_RS14675)

133. isoheptadecanoyl-1-acylglycerol-3-phosphate O-acyltransferase (ACOAAGPATI17), EC 2.3.1.51
   1-isoheptadecanoyl-sn-glycerol 3-phosphate (15-methyl-hexadecanoyl, iso-C17) + fa11coa, Iso-C17:0 CoA Isoheptadecanoyl-CoA => Coenzyme A + 1,2-diisoheptadecanoyl-sn-glycerol 3-phosphate (15-methyl-hexadecanoyl, iso-C17)  (cytoplasm)
   Genes: WP_002916826.1 or HK39_RS14530

134. isoheptadecanoyl-phosphatidate cytidylyltransferase (DASYNI17), EC 2.7.7.41
   CTP + proton + 1,2-diisoheptadecanoyl-sn-glycerol 3-phosphate (15-methyl-hexadecanoyl, iso-C17) => CDP-1,2-diisoheptadecanoylglycerol (15-methyl-hexadecanoyl, iso-C17) + Diphosphate  (cytoplasm)
   Genes: WP_002889318.1 or HK39_RS07525

135. isoheptadecanoyl-CDPdiacylglycerolsn-glycerol-3-phosphate 3-phosphatidyltransferase (PGSAI17), EC 2.7.8.5
   CDP-1,2-diisoheptadecanoylglycerol (15-methyl-hexadecanoyl, iso-C17) + Glycerol 3-phosphate => CMP + proton + Phosphatidylglycerophosphate (15-methyl-hexadecanoyl, iso-C17)  (cytoplasm)
   Genes: HK39_RS18690 or WP_002911537.1

136. isoheptadecanoyl-Phosphatidylglycerophosphate phosphohydrolase (PGPPI17), EC 3.1.3.27
   Water + Phosphatidylglycerophosphate (15-methyl-hexadecanoyl, iso-C17) => Phosphatidylglycerol (15-methyl-hexadecanoyl, iso-C17) + hydrogenphosphate  (cytoplasm)
   Genes: WP_004191729.1 or HK39_RS23535 or WP_002901779.1 or HK39_RS25530

137. isoheptadecanoyl-CDPdiacylglycerol-serine O-phosphatidyltransferase (PSSAI17), EC 2.7.8.8
   CDP-1,2-diisoheptadecanoylglycerol (15-methyl-hexadecanoyl, iso-C17) + L-serine => CMP + proton + Phosphatidylserine (15-methyl-hexadecanoyl, iso-C17)  (cytoplasm)
   Genes: HK39_RS00285

138. isoheptadecanoyl-phosphatidylserine decarboxylase (PSDI17), EC 4.1.1.65
   proton + Phosphatidylserine (15-methyl-hexadecanoyl, iso-C17) => Carbon dioxide + Phosphatidylethanolamine (15-methyl-hexadecanoyl, iso-C17)  (cytoplasm)
   Genes: HK39_RS17435

139. glycerol-3-phosphate dehydrogenase (NADP) (G3PD2), EC 1.1.1.94
   Glycerol 3-phosphate + Nicotinamide adenine dinucleotide phosphate => Dihydroxyacetone phosphate + proton + Nicotinamide adenine dinucleotide phosphate - reduced  (cytoplasm)
   Genes: HK39_RS08070 or HK39_RS08070

140. glycerol-3-phosphate dehydrogenase (ubiquinone-8) (G3PD5), EC 1.1.99.5
   Glycerol 3-phosphate + Ubiquinone-8 => Dihydroxyacetone phosphate + Ubiquinol-8  (cytoplasm)
   Genes: WP_002920554.1

141. glycerol-3-phosphate dehydrogenase (menaquinone-8) (G3PD6), EC 1.1.99.5
   Glycerol 3-phosphate + Menaquinone 8 => Dihydroxyacetone phosphate + Menaquinol 8  (cytoplasm)
   Genes: HK39_RS03260 or (HK39_RS19350 and (WP_004151111.1 or HK39_RS19345))

142. glycerol-3-phosphate dehydrogenase (demethylmenaquinone-8) (G3PD7), EC 1.1.99.5
   2-Demethylmenaquinone 8 + Glycerol 3-phosphate => 2-Demethylmenaquinol 8 + Dihydroxyacetone phosphate  (cytoplasm)
   Genes: HK39_RS03260 or ((WP_004151111.1 or HK39_RS19345) and HK39_RS19350)

143. glycerol 3 phosphate dehydrogenase FAD irreversible (G3PD8i)
   Flavin adenine dinucleotide oxidized + Glycerol 3-phosphate => Dihydroxyacetone phosphate + Flavin adenine dinucleotide reduced  (cytoplasm)
   Genes: HK39_RS19345 or WP_004151111.1 or HK39_RS03260 or HK39_RS19350 or WP_002920554.1

144. Phosphatidylserine syntase (n-C14:0) (PSSA140), EC 2.7.8.8
   CDP-1,2-ditetradecanoylglycerol + L-serine => CMP + proton + phosphatidylserine (ditetradecanoyl, n-C14:0)  (cytoplasm)
   Genes: HK39_RS00285

145. Phosphatidylserine decarboxylase (n-C14:0) (PSD140), EC 4.1.1.65
   proton + phosphatidylserine (ditetradecanoyl, n-C14:0) => Carbon dioxide + phosphatidylethanolamine (ditetradecanoyl, n-C14:0)  (cytoplasm)
   Genes: HK39_RS17435

146. N-Acyl-L-amino-acid amidohydrolase (ALAAH)
   N-Acyl-L-amino acid + Water <=> R total + proton + L-2-Amino acid  (cytoplasm)
   Genes: WP_002913766.1

147. Choline Phosphate Cytididyltransferase (CHLPCTD), EC 2.7.7.15
   choline phosphate(1-) + CTP + proton => CDPcholine + Diphosphate  (cytoplasm)
   Genes: WP_071526609.1

148. 1-Alkyl-2-acylglycerol: choline phosphotransferase (AAGPT)
   1-alkyl 2-acylglycerol + CDPcholine <=> 1-alkyl 2-acylglycerol 3-phosphocholine + CMP + Water + proton  (cytoplasm)
   Genes: WP_004152903.1

149. CDP-choline:1-alkyl-2-acetylglycerol cholinephosphotransferase (CDPCCPT)
   1-Alkyl-2-acetyl-sn-glycerol + CDPcholine <=> 2-Acetyl-1-alkyl-sn-glycero-3-phosphocholine + CMP + proton  (cytoplasm)
   Genes: WP_004152903.1

150. Choline-Phosphate Cytidylyltransferase (CPCTDTX), EC 2.7.7.15
   CTP + proton + N-Trimethyl-2-aminoethylphosphonate => CMP-N-trimethyl-2-aminoethylphosphonate + Diphosphate  (cytoplasm)
   Genes: WP_071526609.1

151. diacylglycerol kinase (n-C12:0) (DAGK120), EC 2.7.1.107
   1,2-Diacyl-sn-glycerol (didodecanoyl, n-C12:0) + ATP => ADP + proton + 1,2-didodecanoyl-sn-glycerol 3-phosphate  (cytoplasm)
   Genes: WP_002884819.1 or HK39_RS11045

152. diacylglycerol kinase (n-C14:0) (DAGK140), EC 2.7.1.107
   1,2-Diacyl-sn-glycerol (ditetradecanoyl, n-C14:0) + ATP => ADP + proton + 1,2-ditetradecanoyl-sn-glycerol 3-phosphate  (cytoplasm)
   Genes: WP_002884819.1 or HK39_RS11045

153. diacylglycerol kinase (n-C14:1) (DAGK141), EC 2.7.1.107
   1,2-Diacyl-sn-glycerol (ditetradec-7-enoyl, n-C14:1) + ATP => ADP + proton + 1,2-ditetradec-7-enoyl-sn-glycerol 3-phosphate  (cytoplasm)
   Genes: HK39_RS11045 or WP_002884819.1

154. diacylglycerol kinase (n-C16:0) (DAGK160), EC 2.7.1.107
   1,2-Diacyl-sn-glycerol (dihexadecanoyl, n-C16:0) + ATP => ADP + proton + 1,2-dihexadecanoyl-sn-glycerol 3-phosphate  (cytoplasm)
   Genes: HK39_RS11045 or WP_002884819.1

155. diacylglycerol kinase (n-C16:1) (DAGK161), EC 2.7.1.107
   1,2-Diacyl-sn-glycerol (dihexadec-9-enoyl, n-C16:1) + ATP => ADP + proton + 1,2-dihexadec-9-enoyl-sn-glycerol 3-phosphate  (cytoplasm)
   Genes: HK39_RS11045 or WP_002884819.1

156. diacylglycerol kinase (n-C18:0) (DAGK180), EC 2.7.1.107
   1,2-Diacyl-sn-glycerol (dioctadecanoyl, n-C18:0) + ATP => ADP + proton + 1,2-dioctadecanoyl-sn-glycerol 3-phosphate  (cytoplasm)
   Genes: HK39_RS11045 or WP_002884819.1

157. diacylglycerol kinase (n-C18:1) (DAGK181), EC 2.7.1.107
   1,2-Diacyl-sn-glycerol (dioctadec-11-enoyl, n-C18:1) + ATP => ADP + proton + 1,2-dioctadec-11-enoyl-sn-glycerol 3-phosphate  (cytoplasm)
   Genes: WP_002884819.1 or HK39_RS11045

158. Ethanolamine-Phosphate Cytidylyltransferase (EPCTX), EC 2.7.7.14
   (2-Aminoethyl)phosphonate + CTP + proton => CMP-2-aminoethylphosphonate + Diphosphate  (cytoplasm)
   Genes: HK39_RS05025

159. Glycerophosphodiester Phosphodiesterase (Glycerophosphocholine) (GPDDA1), EC 3.1.4.2, 3.1.4.46
   sn-Glycero-3-phosphocholine + Water => Choline + Glycerol 3-phosphate + proton  (cytoplasm)
   Genes: WP_002920785.1 or HK39_RS03170 or WP_002913018.1 or WP_002889724.1 or HK39_RS20670 or HK39_RS19360

160. Choline dehydrogenase (NADP) (CHOLDH)
   Choline + Nicotinamide adenine dinucleotide phosphate <=> betaine aldehyde + proton + Nicotinamide adenine dinucleotide phosphate - reduced  (cytoplasm)
   Genes: WP_002904422.1 or HK39_RS0126925 or HK39_RS08435 or WP_004151427.1 or HK39_RS00115 or HK39_RS15880 or WP_004151164.1 or HK39_RS03045 or HK39_RS07160 or WP_002901258.1 or HK39_RS16405 or WP_002901714.1 or WP_002886990.1 or WP_004151585.1

161. Phosphatidylcholine:Sterol O-Acyltransferase (HMR_0634), EC 2.3.1.43
   cholesterol + Phosphatidylcholine => lysophosphatidylcholine + cholesterol ester  (cytoplasm)
   Genes: WP_004151700.1 or HK39_RS01030

162. Lysolecithin 2,3-acylmutase (LPCHOL23AM)
   2-Acyl-Sn-Glycero-3-Phosphocholine <=> lysophosphatidylcholine  (cytoplasm)
   Genes: HK39_RS13110 or WP_002918370.1

163. anteisoheptadecanoyl-Diacylglycerol kinase (IAHDGK), EC 2.7.1.107
   1,2-Dianteisoheptadecanoyl-sn-glycerol + ATP => ADP + proton + 1,2-dianteisoheptadecanoyl-sn-glycerol 3-phosphate (14-methyl-hexadecanoyl, anteiso-C17)  (cytoplasm)
   Genes: HK39_RS11045 or WP_002884819.1

164. anteisopentadecanoyl-Diacylglycerol kinase (IAPDGK), EC 2.7.1.107
   1,2-Dianteisopentadecanoyl-sn-glycerol + ATP => ADP + proton + 1,2-dianteisopentadecanoyl-sn-glycerol 3-phosphate (12-methyl-tetradecanoyl, anteiso-C15)  (cytoplasm)
   Genes: HK39_RS11045 or WP_002884819.1

165. isoheptadecanoyl-Diacylglycerol kinase (IHDGK), EC 2.7.1.107
   1,2-Diisoheptadecanoyl-sn-glycerol + ATP => ADP + proton + 1,2-diisoheptadecanoyl-sn-glycerol 3-phosphate (15-methyl-hexadecanoyl, iso-C17)  (cytoplasm)
   Genes: HK39_RS11045 or WP_002884819.1

166. isohexadecanoyl-Diacylglycerol kinase (IHXDGK), EC 2.7.1.107
   1,2-Diisohexadecanoyl-sn-glycerol + ATP => ADP + proton + 1,2-diisohexadecanoyl-sn-glycerol 3-phosphate (14-methyl-pentadecanoyl, iso-C16)  (cytoplasm)
   Genes: WP_002884819.1 or HK39_RS11045

167. isopentadecanoyl-Diacylglycerol kinase (IPDGK), EC 2.7.1.107
   1,2-Diisopentadecanoyl-sn-glycerol + ATP => ADP + proton + 1,2-diisopentadecanoyl-sn-glycerol 3-phosphate (13-methyl-tetradecanoyl, iso-C15)  (cytoplasm)
   Genes: HK39_RS11045 or WP_002884819.1

168. isotetradecanoyl-Diacylglycerol kinase (ITDGK), EC 2.7.1.107
   1,2-Diisotetradecanoyl-sn-glycerol + ATP => ADP + proton + 1,2-diisotetradecanoyl-sn-glycerol 3-phosphate (12-methyl-tridecanoyl, iso-C14)  (cytoplasm)
   Genes: HK39_RS11045 or WP_002884819.1

169. Lysophospholipase L1 (2-acylglycerophosphoethanolamine, n-C12:0) (LPLIPAL1E120), EC 3.1.1.5
   1-Acyl-sn-glycero-3-phosphoethanolamine (n-C12:0) + Water => laurate + sn-Glycero-3-phosphoethanolamine + proton  (cytoplasm)
   Genes: HK39_RS06865 or WP_002883412.1

170. Glycerophosphodiester phosphodiesterase (Glycerophosphoethanolamine) (GPDDA2), EC 3.1.4.46
   sn-Glycero-3-phosphoethanolamine + Water => Ethanolamine + Glycerol 3-phosphate + proton  (cytoplasm)
   Genes: WP_002889724.1 or HK39_RS20670 or WP_002913018.1 or HK39_RS03170 or WP_002920785.1 or HK39_RS19360

171. Lysophospholipase L1 (2-acylglycerophosphoethanolamine, n-C14:0) (LPLIPAL1E140), EC 3.1.1.5
   1-Acyl-sn-glycero-3-phosphoethanolamine (n-C14:0) + Water => sn-Glycero-3-phosphoethanolamine + proton + tetradecanoate (n-C14:0)  (cytoplasm)
   Genes: WP_002883412.1 or HK39_RS06865

172. Lysophospholipase L1 (2-acylglycerophosphoethanolamine, n-C14:1) (LPLIPAL1E141), EC 3.1.1.5
   1-Acyl-sn-glycero-3-phosphoethanolamine (n-C14:1) + Water => sn-Glycero-3-phosphoethanolamine + proton + tetradecenoate (n-C14:1)  (cytoplasm)
   Genes: HK39_RS06865 or WP_002883412.1

173. Lysophospholipase L1 (2-acylglycerophosphoethanolamine, n-C16:0) (LPLIPAL1E160), EC 3.1.1.5
   1-Acyl-sn-glycero-3-phosphoethanolamine (n-C16:0) + Water => sn-Glycero-3-phosphoethanolamine + proton + Hexadecanoate (n-C16:0)  (cytoplasm)
   Genes: HK39_RS06865 or WP_002883412.1

174. Lysophospholipase L1 (2-acylglycerophosphoethanolamine, n-C16:1) (LPLIPAL1E161), EC 3.1.1.5
   1-Acyl-sn-glycero-3-phosphoethanolamine (n-C16:1) + Water => sn-Glycero-3-phosphoethanolamine + proton + Hexadecenoate (n-C16:1)  (cytoplasm)
   Genes: HK39_RS06865 or WP_002883412.1

175. Lysophospholipase L1 (2-acylglycerophosphoethanolamine, n-C18:0) (LPLIPAL1E180), EC 3.1.1.5
   1-Acyl-sn-glycero-3-phosphoethanolamine (n-C18:0) + Water => sn-Glycero-3-phosphoethanolamine + proton + octadecanoate (n-C18:0)  (cytoplasm)
   Genes: HK39_RS06865 or WP_002883412.1

176. Lysophospholipase L1 (2-acylglycerophosphoethanolamine, n-C18:1) (LPLIPAL1E181), EC 3.1.1.5
   1-Acyl-sn-glycero-3-phosphoethanolamine (n-C18:1) + Water => sn-Glycero-3-phosphoethanolamine + proton + octadecenoate (n-C18:1)  (cytoplasm)
   Genes: WP_002883412.1 or HK39_RS06865

177. Lysophospholipase L1 (2-acylglycerophosphoglycerol, n-C12:0) (LPLIPAL1G120), EC 3.1.1.5
   1-Acyl-sn-glycero-3-phosphoglycerol (n-C12:0) + Water => laurate + Glycerophosphoglycerol + proton  (cytoplasm)
   Genes: WP_002883412.1 or HK39_RS06865

178. Glycerophosphodiester phosphodiesterase (Glycerophosphoglycerol) (GPDDA4), EC 3.1.4.46
   Glycerophosphoglycerol + Water => Glycerol 3-phosphate + Glycerol + proton  (cytoplasm)
   Genes: WP_002889724.1 or HK39_RS20670 or WP_002913018.1 or HK39_RS03170 or WP_002920785.1 or HK39_RS19360

179. Lysophospholipase L1 (2-acylglycerophosphoglycerol, n-C14:0) (LPLIPAL1G140), EC 3.1.1.5
   1-Acyl-sn-glycero-3-phosphoglycerol (n-C14:0) + Water => Glycerophosphoglycerol + proton + tetradecanoate (n-C14:0)  (cytoplasm)
   Genes: HK39_RS06865 or WP_002883412.1

180. Lysophospholipase L1 (2-acylglycerophosphoglycerol, n-C14:1) (LPLIPAL1G141), EC 3.1.1.5
   1-Acyl-sn-glycero-3-phosphoglycerol (n-C14:1) + Water => Glycerophosphoglycerol + proton + tetradecenoate (n-C14:1)  (cytoplasm)
   Genes: WP_002883412.1 or HK39_RS06865

181. Lysophospholipase L1 (2-acylglycerophosphoglycerol, n-C16:0) (LPLIPAL1G160), EC 3.1.1.5
   1-Acyl-sn-glycero-3-phosphoglycerol (n-C16:0) + Water => Glycerophosphoglycerol + proton + Hexadecanoate (n-C16:0)  (cytoplasm)
   Genes: HK39_RS06865 or WP_002883412.1

182. Lysophospholipase L1 (2-acylglycerophosphoglycerol, n-C16:1) (LPLIPAL1G161), EC 3.1.1.5
   1-Acyl-sn-glycero-3-phosphoglycerol (n-C16:1) + Water => Glycerophosphoglycerol + proton + Hexadecenoate (n-C16:1)  (cytoplasm)
   Genes: WP_002883412.1 or HK39_RS06865

183. Lysophospholipase L1 (2-acylglycerophosphoglycerol, n-C18:0) (LPLIPAL1G180), EC 3.1.1.5
   1-Acyl-sn-glycero-3-phosphoglycerol (n-C18:0) + Water => Glycerophosphoglycerol + proton + octadecanoate (n-C18:0)  (cytoplasm)
   Genes: WP_002883412.1 or HK39_RS06865

184. Lysophospholipase L1 (2-acylglycerophosphoglycerol, n-C18:1) (LPLIPAL1G181), EC 3.1.1.5
   1-Acyl-sn-glycero-3-phosphoglycerol (n-C18:1) + Water => Glycerophosphoglycerol + proton + octadecenoate (n-C18:1)  (cytoplasm)
   Genes: HK39_RS06865 or WP_002883412.1

185. Lysophospholipase L2 (2-acylglycerophosphotidate, n-C12:0) (LPLIPAL2A120), EC 3.1.1.5
   2-dodecanoyl-sn-glycerol 3-phosphate + Water => laurate + Glycerol 3-phosphate + 2 proton  (cytoplasm)
   Genes: HK39_RS06865 or WP_002883412.1

186. Lysophospholipase L2 (2-acylglycerophosphotidate, n-C14:0) (LPLIPAL2A140), EC 3.1.1.5
   2-tetradecanoyl-sn-glycerol 3-phosphate + Water => Glycerol 3-phosphate + 2 proton + tetradecanoate (n-C14:0)  (cytoplasm)
   Genes: WP_002883412.1 or HK39_RS06865

187. Lysophospholipase L2 (2-acylglycerophosphotidate, n-C14:1) (LPLIPAL2A141), EC 3.1.1.5
   2-tetradec-7-enoyl-sn-glycerol 3-phosphate + Water => Glycerol 3-phosphate + 2 proton + tetradecenoate (n-C14:1)  (cytoplasm)
   Genes: WP_002883412.1 or HK39_RS06865

188. Lysophospholipase L2 (2-acylglycerophosphotidate, n-C16:0) (LPLIPAL2A160), EC 3.1.1.5
   2-hexadecanoyl-sn-glycerol 3-phosphate + Water => Glycerol 3-phosphate + 2 proton + Hexadecanoate (n-C16:0)  (cytoplasm)
   Genes: WP_002883412.1 or HK39_RS06865

189. Lysophospholipase L2 (2-acylglycerophosphotidate, n-C16:1) (LPLIPAL2A161), EC 3.1.1.5
   2-hexadec-9-enoyl-sn-glycerol 3-phosphate + Water => Glycerol 3-phosphate + 2 proton + Hexadecenoate (n-C16:1)  (cytoplasm)
   Genes: HK39_RS06865 or WP_002883412.1

190. Lysophospholipase L2 (2-acylglycerophosphotidate, n-C18:0) (LPLIPAL2A180), EC 3.1.1.5
   2-octadecanoyl-sn-glycerol 3-phosphate + Water => Glycerol 3-phosphate + 2 proton + octadecanoate (n-C18:0)  (cytoplasm)
   Genes: WP_002883412.1 or HK39_RS06865

191. Lysophospholipase L2 (2-acylglycerophosphotidate, n-C18:1) (LPLIPAL2A181), EC 3.1.1.5
   2-octadec-11-enoyl-sn-glycerol 3-phosphate + Water => Glycerol 3-phosphate + 2 proton + octadecenoate (n-C18:1)  (cytoplasm)
   Genes: WP_002883412.1 or HK39_RS06865

192. Lysophospholipase L2 (2-acylglycerophosphoethanolamine, n-C12:0) (LPLIPAL2E120), EC 3.1.1.5
   2-Acyl-sn-glycero-3-phosphoethanolamine (n-C12:0) + Water => laurate + sn-Glycero-3-phosphoethanolamine + proton  (cytoplasm)
   Genes: HK39_RS06865 or WP_002883412.1

193. Lysophospholipase L2 (2-acylglycerophosphoethanolamine, n-C14:0) (LPLIPAL2E140), EC 3.1.1.5
   2-Acyl-sn-glycero-3-phosphoethanolamine (n-C14:0) + Water => sn-Glycero-3-phosphoethanolamine + proton + tetradecanoate (n-C14:0)  (cytoplasm)
   Genes: WP_002883412.1 or HK39_RS06865

194. Lysophospholipase L2 (2-acylglycerophosphoethanolamine, n-C14:1) (LPLIPAL2E141), EC 3.1.1.5
   2-Acyl-sn-glycero-3-phosphoethanolamine (n-C14:1) + Water => sn-Glycero-3-phosphoethanolamine + proton + tetradecenoate (n-C14:1)  (cytoplasm)
   Genes: WP_002883412.1 or HK39_RS06865

195. Lysophospholipase L2 (2-acylglycerophosphoethanolamine, n-C16:0) (LPLIPAL2E160), EC 3.1.1.5
   2-Acyl-sn-glycero-3-phosphoethanolamine (n-C16:0) + Water => sn-Glycero-3-phosphoethanolamine + proton + Hexadecanoate (n-C16:0)  (cytoplasm)
   Genes: WP_002883412.1 or HK39_RS06865

196. Lysophospholipase L2 (2-acylglycerophosphoethanolamine, n-C16:1) (LPLIPAL2E161), EC 3.1.1.5
   2-Acyl-sn-glycero-3-phosphoethanolamine (n-C16:1) + Water => sn-Glycero-3-phosphoethanolamine + proton + Hexadecenoate (n-C16:1)  (cytoplasm)
   Genes: HK39_RS06865 or WP_002883412.1

197. Lysophospholipase L2 (2-acylglycerophosphoethanolamine, n-C18:0) (LPLIPAL2E180), EC 3.1.1.5
   2-Acyl-sn-glycero-3-phosphoethanolamine (n-C18:0) + Water => sn-Glycero-3-phosphoethanolamine + proton + octadecanoate (n-C18:0)  (cytoplasm)
   Genes: HK39_RS06865 or WP_002883412.1

198. Lysophospholipase L2 (2-acylglycerophosphoethanolamine, n-C18:1) (LPLIPAL2E181), EC 3.1.1.5
   2-Acyl-sn-glycero-3-phosphoethanolamine (n-C18:1) + Water => sn-Glycero-3-phosphoethanolamine + proton + octadecenoate (n-C18:1)  (cytoplasm)
   Genes: HK39_RS06865 or WP_002883412.1

199. Lysophospholipase L2 (2-acylglycerophosphoglycerol, n-C12:0) (LPLIPAL2G120), EC 3.1.1.5
   2-Acyl-sn-glycero-3-phosphoglycerol (n-C12:0) + Water => laurate + Glycerophosphoglycerol + proton  (cytoplasm)
   Genes: HK39_RS06865 or WP_002883412.1

200. Lysophospholipase L2 (2-acylglycerophosphoglycerol, n-C14:0) (LPLIPAL2G140), EC 3.1.1.5
   2-Acyl-sn-glycero-3-phosphoglycerol (n-C14:0) + Water => Glycerophosphoglycerol + proton + tetradecanoate (n-C14:0)  (cytoplasm)
   Genes: WP_002883412.1 or HK39_RS06865

201. Lysophospholipase L2 (2-acylglycerophosphoglycerol, n-C14:1) (LPLIPAL2G141), EC 3.1.1.5
   2-Acyl-sn-glycero-3-phosphoglycerol (n-C14:1) + Water => Glycerophosphoglycerol + proton + tetradecenoate (n-C14:1)  (cytoplasm)
   Genes: HK39_RS06865 or WP_002883412.1

202. Lysophospholipase L2 (2-acylglycerophosphoglycerol, n-C16:0) (LPLIPAL2G160), EC 3.1.1.5
   2-Acyl-sn-glycero-3-phosphoglycerol (n-C16:0) + Water => Glycerophosphoglycerol + proton + Hexadecanoate (n-C16:0)  (cytoplasm)
   Genes: HK39_RS06865 or WP_002883412.1

203. Lysophospholipase L2 (2-acylglycerophosphoglycerol, n-C16:1) (LPLIPAL2G161), EC 3.1.1.5
   2-Acyl-sn-glycero-3-phosphoglycerol (n-C16:1) + Water => Glycerophosphoglycerol + proton + Hexadecenoate (n-C16:1)  (cytoplasm)
   Genes: HK39_RS06865 or WP_002883412.1

204. Lysophospholipase L2 (2-acylglycerophosphoglycerol, n-C18:0) (LPLIPAL2G180), EC 3.1.1.5
   2-Acyl-sn-glycero-3-phosphoglycerol (n-C18:0) + Water => Glycerophosphoglycerol + proton + octadecanoate (n-C18:0)  (cytoplasm)
   Genes: WP_002883412.1 or HK39_RS06865

205. Lysophospholipase L2 (2-acylglycerophosphoglycerol, n-C18:1) (LPLIPAL2G181), EC 3.1.1.5
   2-Acyl-sn-glycero-3-phosphoglycerol (n-C18:1) + Water => Glycerophosphoglycerol + proton + octadecenoate (n-C18:1)  (cytoplasm)
   Genes: WP_002883412.1 or HK39_RS06865

206. Serine-phosphoethanolamine ethanolaminephosphohydrolase (SERPEAPH)
   Water + Serine phosphoethanolamine <=> O-phosphonatoethanaminium(1-) + proton + L-serine  (cytoplasm)
   Genes: HK39_RS16420 or HK39_RS14580

207. Phosphoethanolamine Cytidyltransferase (PETHCT), EC 2.7.7.14
   CTP + O-phosphonatoethanaminium(1-) + proton => CDP-ethanolamine(1-) + Diphosphate  (cytoplasm)
   Genes: HK39_RS05025

208. Alkyl Acylglycerol Phosphoethanolamine Transferase (AGLPET)
   1-alkyl 2-acylglycerol + CDP-ethanolamine(1-) + proton => 1-alkyl 2-acylglycerol 3-phosphoethanolamine + CMP + Water  (cytoplasm)
   Genes: WP_002888562.1 or HK39_RS22160

209. S-Adenosyl-L-Methionine:Ethanolamine-Phosphate N-Methyltransferase (r0480), EC 2.1.1.103
   S-Adenosyl-L-methionine + O-phosphonatoethanaminium(1-) <=> N-methylethanolaminium phosphate(1-) + S-Adenosyl-L-homocysteine + proton  (cytoplasm)
   Genes: WP_004150429.1

210. CTP:N-methylethanolamine-phosphate cytidylyltransferase (MEAPCT)
   N-methylethanolaminium phosphate(1-) + CTP + proton <=> CDP-N-methylethanolamine + Diphosphate  (cytoplasm)
   Genes: WP_004151063.1 or HK39_RS08660